Lactobacillus delbrueckii subsp. bulgaricus 2038 (Tjmoutinho/Lactobacillus): Reactions with no subsystem (part 2 of 2)
Organism: Lactobacillus delbrueckii subsp. bulgaricus 2038
261 reactions and 184 genes.

- NADH + H+ + 6-methyl-trans-oct-2-enoyl-ACP -> NAD + 6-methyl-octanoyl-ACP in the cytosol. 6-methyl-trans-oct-2-enoyl-ACP:NAD+ oxidoreductase (A-specific) (EC 1.3.1.0), encoded by 353496_._3_._peg_._840.
- Malonyl-acyl-carrierprotein- + 6-methyl-octanoyl-ACP -> CO2 + ACP + 8-methyl-3-oxo-decanoyl-ACP in the cytosol. 6-methyl-octanoyl-ACP:malonyl-[acyl-carrier-protein] C-acyltransferase (decarboxylating) (EC 2.3.1.0), encoded by 353496_._3_._peg_._830 and 353496_._3_._peg_._834.
- NADPH + H+ + 8-methyl-3-oxo-decanoyl-ACP -> NADP + 8-methyl-3-hydroxy-decanoyl-ACP in the cytosol. 8-methyl-3-oxo-decanoyl-ACP:NADP+ oxidoreductase (EC 1.1.1.0), no gene assigned.
- 8-methyl-3-hydroxy-decanoyl-ACP -> H2O + 8-methyl-trans-dec-2-enoyl-ACP in the cytosol. 8-methyl-3-hydroxy-decanoyl-ACP hydro-lyase (EC 4.2.1.0), no gene assigned.
- NADH + H+ + 8-methyl-trans-dec-2-enoyl-ACP -> NAD + 8-methyl-decanoyl-ACP in the cytosol. 8-methyl-trans-dec-2-enoyl-ACP:NAD+ oxidoreductase (A-specific) (EC 1.3.1.0), encoded by 353496_._3_._peg_._840.
- Malonyl-acyl-carrierprotein- + 8-methyl-decanoyl-ACP -> CO2 + ACP + 10-methyl-3-oxo-dodecanoyl-ACP in the cytosol. 8-methyl-decanoyl-ACP:malonyl-[acyl-carrier-protein] C-acyltransferase (decarboxylating) (EC 2.3.1.0), encoded by 353496_._3_._peg_._830 and 353496_._3_._peg_._834.
- NADPH + H+ + 10-methyl-3-oxo-dodecanoyl-ACP -> NADP + 10-methyl-3-hydroxy-dodecanoyl-ACP in the cytosol. 10-methyl-3-oxo-dodecanoyl-ACP:NADP+ oxidoreductase (EC 1.1.1.0), no gene assigned.
- 10-methyl-3-hydroxy-dodecanoyl-ACP -> H2O + 10-methyl-trans-dodec-2-enoyl-ACP in the cytosol. 10-methyl-3-hydroxy-dodecanoyl-ACP hydro-lyase (EC 4.2.1.0), no gene assigned.
- NADH + H+ + 10-methyl-trans-dodec-2-enoyl-ACP -> NAD + 10-methyl-dodecanoyl-ACP in the cytosol. 10-methyl-trans-dodec-2-enoyl-ACP:NAD+ oxidoreductase (A-specific) (EC 1.3.1.0), encoded by 353496_._3_._peg_._840.
- Malonyl-acyl-carrierprotein- + 10-methyl-dodecanoyl-ACP -> CO2 + ACP + 12-methyl-3-oxo-tetra-decanoyl-ACP in the cytosol. 10-methyl-dodecanoyl-ACP:malonyl-[acyl-carrier-protein] C-acyltransferase (decarboxylating) (EC 2.3.1.0), encoded by 353496_._3_._peg_._830 and 353496_._3_._peg_._834.
- NADPH + H+ + 12-methyl-3-oxo-tetra-decanoyl-ACP -> NADP + 12-methyl-3-hydroxy-tetra-decanoyl-ACP in the cytosol. 12-methyl-3-oxo-tetra-decanoyl-ACP:NADP+ oxidoreductase (EC 1.1.1.0), no gene assigned.
- 12-methyl-3-hydroxy-tetra-decanoyl-ACP -> H2O + 12-methyl-trans-tetra-dec-2-enoyl-ACP in the cytosol. 12-methyl-3-hydroxy-tetra-decanoyl-ACP hydro-lyase (EC 4.2.1.0), no gene assigned.
- NADH + H+ + 12-methyl-trans-tetra-dec-2-enoyl-ACP -> NAD + 12-methyl-tetra-decanoyl-ACP in the cytosol. 12-methyl-trans-tetra-dec-2-enoyl-ACP:NAD+ oxidoreductase (A-specific) (EC 1.3.1.0), encoded by 353496_._3_._peg_._840.
- Malonyl-acyl-carrierprotein- + 12-methyl-tetra-decanoyl-ACP -> CO2 + ACP + 14-methyl-3-oxo-hexa-decanoyl-ACP in the cytosol. 12-methyl-tetra-decanoyl-ACP:malonyl-[acyl-carrier-protein] C-acyltransferase (decarboxylating) (EC 2.3.1.0), encoded by 353496_._3_._peg_._830 and 353496_._3_._peg_._834.
- NADPH + H+ + 14-methyl-3-oxo-hexa-decanoyl-ACP -> NADP + 14-methyl-3-hydroxy-hexa-decanoyl-ACP in the cytosol. 14-methyl-3-oxo-hexa-decanoyl-ACP:NADP+ oxidoreductase (EC 1.1.1.0), no gene assigned.
- 14-methyl-3-hydroxy-hexa-decanoyl-ACP -> H2O + 14-methyl-trans-hexa-dec-2-enoyl-ACP in the cytosol. 14-methyl-3-hydroxy-hexa-decanoyl-ACP hydro-lyase (EC 4.2.1.0), no gene assigned.
- NADH + H+ + 14-methyl-trans-hexa-dec-2-enoyl-ACP -> NAD + 14-methyl-hexa-decanoyl-ACP in the cytosol. 14-methyl-trans-hexa-dec-2-enoyl-ACP:NAD+ oxidoreductase (A-specific) (EC 1.3.1.0), encoded by 353496_._3_._peg_._840.
- -> DNA replication in the cytosol. DNA replication, encoded by (353496_._3_._peg_._1536 or 353496_._3_._peg_._795) and 353496_._3_._peg_._1 and 353496_._3_._peg_._1198 and 353496_._3_._peg_._1301 and 353496_._3_._peg_._1325 and 353496_._3_._peg_._1414 and 353496_._3_._peg_._1520 and 353496_._3_._peg_._1526 and 353496_._3_._peg_._2 and 353496_._3_._peg_._426 and 353496_._3_._peg_._5 and 353496_._3_._peg_._6 and 353496_._3_._peg_._720 and 353496_._3_._peg_._777 and 353496_._3_._peg_._787 and 353496_._3_._peg_._788 and 353496_._3_._peg_._8 and 353496_._3_._peg_._927 and 353496_._3_._peg_._928.
- ATP + Guanidinoethyl methyl phosphate <-> ADP + H+ + N'-Phosphoguanidinoethyl methyl phosphate in the cytosol. ATP:guanidinoethyyl-methyl-phosphate phosphotransferase (EC 2.7.3.7), encoded by 353496_._3_._peg_._480.
- ATP + H+ + ribose-5-phosphate <-> ADP + Ribose 1,5-bisphosphate in the cytosol. ATP:D-ribose-5-phosphate 1-phosphotransferase (EC 2.7.1.18), encoded by 353496_._3_._peg_._646.
- CTP + 1,2-diisohexadecanoyl-sn-glycerol 3-phosphate <-> PPi + H+ + CDP-1,2-diisohexadecanoylglycerol in the cytosol. isohexadecanoyl-phosphatidate cytidylyltransferase (EC 2.7.7.41), encoded by 353496_._3_._peg_._1264.
- CMP-N-acetylneuraminate + GT1a <-> CMP + H+ + GQ1 in the cytosol. rxn03463 (EC 2.4.99.8), encoded by 353496_._3_._peg_._1334.
- H2O + LACT <-> D-Glucose + Galactose in the cytosol. Lactose galactohydrolase (EC 3.2.1.108, 3.2.1.23), encoded by 353496_._3_._peg_._1130 or 353496_._3_._peg_._1130.
- D-Glucose <-> D-Fructose in the cytosol. D-glucose aldose-ketose-isomerase (EC 5.3.1.5), encoded by 353496_._3_._peg_._640.
- ATP + D-Fructose <-> ADP + H+ + D-fructose-6-phosphate in the cytosol. ATP:D-fructose 6-phosphotransferase (EC 2.7.1.1, 2.7.1.4), encoded by 353496_._3_._peg_._42.
- ITP + D-fructose-6-phosphate <-> H+ + IDP + D-fructose-1,6-bisphosphate in the cytosol. ITP:D-fructose-6-phosphate 1-phosphotransferase (EC 2.7.1.11), encoded by 353496_._3_._peg_._1944 or 353496_._3_._peg_._1945.
- UTP + D-fructose-6-phosphate <-> UDP + H+ + D-fructose-1,6-bisphosphate in the cytosol. UTP:D-fructose-6-phosphate 1-phosphotransferase (EC 2.7.1.11), encoded by 353496_._3_._peg_._1944 or 353496_._3_._peg_._1945.
- ADP + D-fructose-6-phosphate <-> AMP + 2 H+ + D-fructose-1,6-bisphosphate in the cytosol. ADP:D-fructose-6-phosphate 1-phosphotransferase (EC 2.7.1.146), encoded by 353496_._3_._peg_._1582 or 353496_._3_._peg_._486.
- CTP + D-fructose-6-phosphate <-> H+ + CDP + D-fructose-1,6-bisphosphate in the cytosol. CTP:D-fructose-6-phosphate 1-phosphotransferase (EC 2.7.1.11), encoded by 353496_._3_._peg_._1944 or 353496_._3_._peg_._1945.
- NAD + D-mannitol-1-phosphate <-> NADH + H+ + D-fructose-6-phosphate in the cytosol. D-Mannitol-1-phosphate:NAD+ 5-oxidoreductase (EC 1.1.1.17), encoded by (353496_._3_._peg_._455 or 353496_._3_._peg_._456) or (353496_._3_._peg_._455 or 353496_._3_._peg_._456).
- D-mannose-6-phosphate <-> D-fructose-6-phosphate in the cytosol. D-mannose-6-phosphate aldose-ketose-isomerase (EC 5.3.1.8), encoded by 353496_._3_._peg_._41.
- D-glucose-6-phosphate <-> D-fructose-6-phosphate in the cytosol. D-glucose-6-phosphate aldose-ketose-isomerase (EC 5.3.1.9), encoded by 353496_._3_._peg_._640.
- H2O + D-Fructose 2,6-bisphosphate <-> Phosphate + 2 H+ + D-fructose-6-phosphate in the cytosol. beta-D-fructose-2,6-bisphosphate 2-phosphohydrolase (EC 3.1.3.46), encoded by 353496_._3_._peg_._1288.
- H2O + GA1 <-> Galactose + GA2 in the cytosol. Gal-beta1->3GalNAc-beta1->4Gal-beta1->4Glc-beta1->1'Cer galactohydrolase (EC 3.2.1.23), encoded by 353496_._3_._peg_._1130.
- ATP + Nucleoside phosphate <-> ADP + NDP in the cytosol. ATP:nucleoside-phosphate phosphotransferase (EC 2.7.4.4), encoded by 353496_._3_._peg_._1327.
- L-Serine + Homocysteine <-> H2O + Cystathionine in the cytosol. L-Serine hydro-lyase (adding homocysteine) (EC 4.2.1.22), encoded by 353496_._3_._peg_._1251 or 353496_._3_._peg_._1251.
- CTP + 1,2-ditetradec-7-enoyl-sn-glycerol 3-phosphate <-> PPi + H+ + CDP-1,2-ditetradec-7-enoylglycerol in the cytosol. CDP-diacylglycerol synthetase (n-C14:1) (EC 2.7.7.41), encoded by 353496_._3_._peg_._1264.
- H2S2O3 + O-Acetyl-L-serine + trdrd -> Acetate + H+ + Sulfite + L-Cysteine + trdox in the cytosol. O3-acetyl-L-serine:thiosulfate 2-amino-2-carboxyethyltransferase (reducing, L-cysteine-forming) (EC 2.5.1.47, 2.5.1.49), encoded by 353496_._3_._peg_._1370.
- CMP-N-acetylneuraminate + GD1a <-> CMP + H+ + GT1b in the cytosol. rxn03185 (EC 2.4.99.8), encoded by 353496_._3_._peg_._1334.
- NAD + (R)-Mandelate <-> NADH + H+ + Benzoylformate in the cytosol. rxn02687 (EC 1.1.1.379, 1.2.1.-), encoded by 353496_._3_._peg_._1272.
- ATP + Volemulose <-> ADP + Sedoheptulose 1-phosphate in the cytosol. ATP:sedoheptulose 1-phosphotransferase (EC 2.7.1.3), encoded by 353496_._3_._peg_._1707.
- NADH + 2 H+ + Riboflavin <-> NAD + Reduced riboflavin in the cytosol. reduced-riboflavin:NAD+ oxidoreductase (EC 1.5.1.30, 1.5.1.41), encoded by 353496_._3_._peg_._1337.
- NAD + TTP <-> NADP + H+ + dTDP in the cytosol. NAD kinase (dTTP) (EC 2.7.1.23), encoded by 353496_._3_._peg_._537.
- H2O + gly-pro-L -> Glycine + L-Proline in the cytosol. methionyl aminopeptidase, encoded by 353496_._3_._peg_._513 or (353496_._3_._peg_._1341 or 353496_._3_._peg_._1342).
- CTP + 1,2-diisotetradecanoyl-sn-glycerol 3-phosphate <-> PPi + H+ + CDP-1,2-diisotetradecanoylglycerol in the cytosol. isotetradecanoyl-phosphatidate cytidylyltransferase (EC 2.7.7.41), encoded by 353496_._3_._peg_._1264.
- L-Lactate + Ubiquinone-8 -> Pyruvate + Ubiquinol-8 in the cytosol. lactate oxidation (EC 1.1.2.3), encoded by 353496_._3_._peg_._73 or 353496_._3_._peg_._99.
- H2O + H+ + Biuret <-> CO2 + NH3 + Urea in the cytosol. Biuret amidohydrolase (EC 3.5.1.84), encoded by 353496_._3_._peg_._711 or 353496_._3_._peg_._83.
- NADH + H+ + 14-methyl-trans-pentadec-2-enoyl-ACP -> NAD + 14-methyl-pentadecanoyl-ACP in the cytosol. 14-methyl-trans-pentadec-2-enoyl-ACP:NAD+ oxidoreductase (A-specific) (EC 1.3.1.0), encoded by 353496_._3_._peg_._840.
- ATP + NH3 + Undecaprenyl-diphospho-N-acetylmuramoyl-(N-acetylglucosamine)-L-alanyl-D-glutamyl-L-lysyl-D-alanyl-D-alanine -> ADP + Phosphate + H+ + Undecaprenyl-diphospho-N-acetylmuramoyl-(N-acetylglucosamine)-L-alanyl-D-glutaminyl-L-lysyl-D-alanyl-D-alanine in the cytosol. Undecaprenyl-diphospho-N-acetylmuramoyl-(N-acetylglucosamine)- (EC 6.3.1.2), encoded by 353496_._3_._peg_._1381.
- NADH + H+ + 10-methyl-trans-undec-2-enoyl-ACP -> NAD + 10-methyl-undecanoyl-ACP in the cytosol. 10-methyl-trans-undec-2-enoyl-ACP:NAD+ oxidoreductase (A-specific) (EC 1.3.1.0), encoded by 353496_._3_._peg_._840.
- Malonyl-acyl-carrierprotein- + 10-methyl-undecanoyl-ACP -> CO2 + ACP + 12-methyl-3-oxo-tridecanoyl-ACP in the cytosol. 10-methyl-undecanoyl-ACP:malonyl-[acyl-carrier-protein] C-acyltransferase (decarboxylating) (EC 2.3.1.0), encoded by 353496_._3_._peg_._830 and 353496_._3_._peg_._834.
- NADH + H+ + 6-methyl-trans-hept-2-enoyl-ACP -> NAD + 6-methyl-heptanoyl-ACP in the cytosol. 6-methyl-trans-hept-2-enoyl-ACP:NAD+ oxidoreductase (A-specific) (EC 1.3.1.0), encoded by 353496_._3_._peg_._840.
- Malonyl-acyl-carrierprotein- + 6-methyl-heptanoyl-ACP -> CO2 + ACP + 8-methyl-3-oxo-nonanoyl-ACP in the cytosol. 6-methyl-heptanoyl-ACP:malonyl-[acyl-carrier-protein] C-acyltransferase (decarboxylating) (EC 2.3.1.0), encoded by 353496_._3_._peg_._830 and 353496_._3_._peg_._834.
- H+ + dATP + GMP <-> GDP + dADP in the cytosol. guanylate kinase (GMP:dATP), encoded by 353496_._3_._peg_._1327.
- NAD + 5beta-Cholestane-3alpha,7alpha,26-triol <-> NADH + H+ + 3alpha,7alpha-Dihydroxy-5beta-cholestan-26-al in the cytosol. rxn03282 (EC 1.1.1.1), encoded by 353496_._3_._peg_._1591 or 353496_._3_._peg_._1592 or 353496_._3_._peg_._847 or 353496_._3_._peg_._848 or 353496_._3_._peg_._849.
- -> RNA transcription in the cytosol. RNA transcription, encoded by (353496_._3_._peg_._1173 or 353496_._3_._peg_._1174 or 353496_._3_._peg_._1175) and 353496_._3_._peg_._112 and 353496_._3_._peg_._113 and 353496_._3_._peg_._1259 and 353496_._3_._peg_._1302 and 353496_._3_._peg_._1957 and 353496_._3_._peg_._351 and 353496_._3_._peg_._352 and 353496_._3_._peg_._382.
- NAD + 2-Hydroxyglutarate <-> NADH + 2-Oxoglutarate + H+ in the cytosol. rxn11732 (EC 1.1.1.95), encoded by 353496_._3_._peg_._966.
- NAD + (S)-2-Hydroxyglutarate <-> NADH + 2-Oxoglutarate + H+ in the cytosol. (S)-alpha-hydroxyglutarate dehydrogenase (EC 1.1.1.399, 1.1.1.95), encoded by 353496_._3_._peg_._966.
- CTP + 1,2-didodecanoyl-sn-glycerol 3-phosphate <-> PPi + H+ + CDP-1,2-didodecanoylglycerol in the cytosol. CDP-diacylglycerol synthetase (n-C12:0) (EC 2.7.7.41), encoded by 353496_._3_._peg_._1264.
- H2O + Ala-Leu -> L-Alanine + L-Leucine in the cytosol. aminopeptidase (EC 3.4.13.18), encoded by 353496_._3_._peg_._513 or (353496_._3_._peg_._1341 or 353496_._3_._peg_._1342).
- 24 CDPglycerol + Diglucosyl-1,2 diisotetradecanoylglycerol <-> 24 CMP + 24 H+ + Isotetradecanoyllipoteichoic acid (n=24), linked, unsubstituted in the cytosol. isotetradecanoyl-lipoteichoic acid synthesis (n=24), linked, unsubstituted (EC 2.7.8.12), encoded by 353496_._3_._peg_._413.
- 24 ATP + 24 D-Alanine + Isotetradecanoyllipoteichoic acid (n=24), linked, unsubstituted -> 24 PPi + 24 AMP + 48 H+ + Isotetradecanoyllipoteichoic acid (n=24), linked, D-alanine substituted in the cytosol. isotetradecanoyl-lipoteichoic acid synthesis (n=24), unlinked, D-alanine substituted, encoded by 353496_._3_._peg_._1911.
- 24 UDP-glucose + Isotetradecanoyllipoteichoic acid (n=24), linked, unsubstituted <-> 24 UDP + Isotetradecanoyllipoteichoic acid (n=24), linked, glucose substituted in the cytosol. isotetradecanoyl-lipoteichoic acid synthesis (n=24), linked, glucose substituted (EC 2.4.1.52), encoded by 353496_._3_._peg_._1783 or 353496_._3_._peg_._416.
- NAD + Secondary alcohol <-> NADH + H+ + Ketone in the cytosol. Secondary_alcohol:NAD+ oxidoreductase (EC 1.1.1.1), encoded by 353496_._3_._peg_._1591 or 353496_._3_._peg_._1592 or 353496_._3_._peg_._847 or 353496_._3_._peg_._848 or 353496_._3_._peg_._849.
- -> Protein biosynthesis in the cytosol. Protein biosynthesis, encoded by (353496_._3_._peg_._1124 or 353496_._3_._peg_._938) and (353496_._3_._peg_._1389 or 353496_._3_._peg_._1556) and 353496_._3_._peg_._11 and 353496_._3_._peg_._1177 and 353496_._3_._peg_._1178 and 353496_._3_._peg_._1269 and 353496_._3_._peg_._1289 and 353496_._3_._peg_._1295 and 353496_._3_._peg_._1324 and 353496_._3_._peg_._1343 and 353496_._3_._peg_._1344 and 353496_._3_._peg_._1393 and 353496_._3_._peg_._1394 and 353496_._3_._peg_._1407 and 353496_._3_._peg_._1408 and 353496_._3_._peg_._1413 and 353496_._3_._peg_._1473 and 353496_._3_._peg_._1497 and 353496_._3_._peg_._1546 and 353496_._3_._peg_._1552 and 353496_._3_._peg_._1567 and 353496_._3_._peg_._1572 and 353496_._3_._peg_._1672 and 353496_._3_._peg_._231 and 353496_._3_._peg_._304 and 353496_._3_._peg_._308 and 353496_._3_._peg_._322 and 353496_._3_._peg_._333 and 353496_._3_._peg_._339 and 353496_._3_._peg_._354 and 353496_._3_._peg_._355 and 353496_._3_._peg_._357 and 353496_._3_._peg_._358 and 353496_._3_._peg_._359 and 353496_._3_._peg_._360 and 353496_._3_._peg_._361 and 353496_._3_._peg_._362 and 353496_._3_._peg_._363 and 353496_._3_._peg_._364 and 353496_._3_._peg_._365 and 353496_._3_._peg_._366 and 353496_._3_._peg_._367 and 353496_._3_._peg_._368 and 353496_._3_._peg_._369 and 353496_._3_._peg_._370 and 353496_._3_._peg_._371 and 353496_._3_._peg_._372 and 353496_._3_._peg_._373 and 353496_._3_._peg_._374 and 353496_._3_._peg_._375 and 353496_._3_._peg_._376 and 353496_._3_._peg_._380 and 353496_._3_._peg_._381 and 353496_._3_._peg_._383 and 353496_._3_._peg_._388 and 353496_._3_._peg_._389 and 353496_._3_._peg_._429 and 353496_._3_._peg_._430 and 353496_._3_._peg_._431 and 353496_._3_._peg_._668 and 353496_._3_._peg_._674 and 353496_._3_._peg_._697 and 353496_._3_._peg_._7 and 353496_._3_._peg_._721 and 353496_._3_._peg_._722 and 353496_._3_._peg_._751 and 353496_._3_._peg_._765 and 353496_._3_._peg_._825 and 353496_._3_._peg_._826 and 353496_._3_._peg_._9.
- CTP + 1,2-dihexadec-9-enoyl-sn-glycerol 3-phosphate <-> PPi + H+ + CDP-1,2-dihexadec-9-enoylglycerol in the cytosol. CDP-diacylglycerol synthetase (n-C16:1) (EC 2.7.7.41), encoded by 353496_._3_._peg_._1264.
- CTP + 1,2-dianteisopentadecanoyl-sn-glycerol 3-phosphate <-> PPi + H+ + CDP-1,2-dianteisopentadecanoylglycerol in the cytosol. anteisopentadecanoyl-phosphatidate cytidylyltransferase (EC 2.7.7.41), encoded by 353496_._3_._peg_._1264.
- UDP-glucosamine <-> UDP-galactosamine in the cytosol. UDPglucosamine 4-epimerase (EC 5.1.3.16), encoded by 353496_._3_._peg_._1657.
- H2O + Arbutin-6P <-> D-glucose-6-phosphate + Quinol in the cytosol. Arbutin 6-phosphate glucohydrolase (EC 3.2.1.86), encoded by 353496_._3_._peg_._1172 or 353496_._3_._peg_._267.
- H2O + Salicin-6P -> D-glucose-6-phosphate + Saligenin in the cytosol. 6-phospho-beta-glucosidase, encoded by 353496_._3_._peg_._1172 or 353496_._3_._peg_._267.
- ATP + Phycite <-> ADP + D-Erythritol 4-phosphate in the cytosol. ATP:erythritol 4-phosphotransferase (EC 2.7.1.27), encoded by 353496_._3_._peg_._1880 or 353496_._3_._peg_._1881.
- hexadecanoyl-acp + Malonyl-acyl-carrierprotein- -> CO2 + ACP + 3-Oxooctodecanoyl-ACP in the cytosol. 3-Oxooctodecanoyl-ACP:malonyl-[acyl-carrier-protein] C-acyltransferase (decarboxylating) (EC 2.3.1.0), encoded by 353496_._3_._peg_._830 and 353496_._3_._peg_._834.
- H2O + 5-Hydroxyisourate -> CO2 + H+ + (R)-Allantoin in the cytosol. rxn04132, no gene assigned.
- 24 CDPglycerol + Diglucosyl-1,2 dianteisopentadecanoylglycerol <-> 24 CMP + 24 H+ + Anteisopentadecanoyllipoteichoic acid (n=24), linked, unsubstituted in the cytosol. anteisopentadecanoyl-lipoteichoic acid synthesis (n=24), linked, unsubstituted (EC 2.7.8.12), encoded by 353496_._3_._peg_._413.
- 24 UDP-glucose + Anteisopentadecanoyllipoteichoic acid (n=24), linked, unsubstituted <-> 24 UDP + Anteisopentadecanoyllipoteichoic acid (n=24), linked, glucose substituted in the cytosol. anteisopentadecanoyl-lipoteichoic acid synthesis (n=24), linked, glucose substituted (EC 2.4.1.52), encoded by 353496_._3_._peg_._1783 or 353496_._3_._peg_._416.
- 24 ATP + 24 D-Alanine + Anteisopentadecanoyllipoteichoic acid (n=24), linked, unsubstituted -> 24 PPi + 24 AMP + 47 H+ + Anteisopentadecanoyllipoteichoic acid (n=24), linked, D-alanine substituted in the cytosol. anteisopentadecanoyl-lipoteichoic acid synthesis (n=24), unlinked, D-alanine substituted, encoded by 353496_._3_._peg_._1911.
- ATP + Protein histidine <-> ADP + H+ + Protein N-pros-phosphohistidine in the cytosol. ATP:protein-L-histidine N(pi)-phosphotransferase (EC 2.7.13.1), encoded by 353496_._3_._peg_._634.
- L-Serine + Selenohomocysteine <-> H2O + Selenocystathionine in the cytosol. L-Serine hydro-lyase (adding homocysteine) (EC 4.2.1.22), encoded by 353496_._3_._peg_._1251.
- CTP + 1,2-dioctadec-11-enoyl-sn-glycerol 3-phosphate <-> PPi + H+ + CDP-1,2-dioctadec-11-enoylglycerol in the cytosol. CDP-diacylglycerol synthetase (n-C18:1) (EC 2.7.7.41), encoded by 353496_._3_._peg_._1264.
- CMP-N-acetylneuraminate + GM2 <-> CMP + H+ + GD2 in the cytosol. rxn06750 (EC 2.4.99.8), encoded by 353496_._3_._peg_._1334.
- CTP + 1,2-dihexadecanoyl-sn-glycerol 3-phosphate <-> PPi + H+ + CDP-1,2-dihexadecanoylglycerol in the cytosol. CDP-diacylglycerol synthetase (n-C16:0) (EC 2.7.7.41), encoded by 353496_._3_._peg_._1264.
- NADH + H+ + 4-methyl-trans-pent-2-enoyl-ACP -> NAD + 4-methyl-pentanoyl-ACP in the cytosol. 4-methyl-trans-pent-2-enoyl-ACP:NAD+ oxidoreductase (A-specific) (EC 1.3.1.0), encoded by 353496_._3_._peg_._840.
- Malonyl-acyl-carrierprotein- + 4-methyl-pentanoyl-ACP -> CO2 + ACP + 6-methyl-3-oxo-heptanoyl-ACP in the cytosol. 4-methyl-pentanoyl-ACP:malonyl-[acyl-carrier-protein] C-acyltransferase (decarboxylating) (EC 2.3.1.0), encoded by 353496_._3_._peg_._830 and 353496_._3_._peg_._834.
- NADH + H+ + 12-methyl-trans-tridec-2-enoyl-ACP -> NAD + 12-methyl-tridecanoyl-ACP in the cytosol. 12-methyl-trans-tridec-2-enoyl-ACP:NAD+ oxidoreductase (A-specific) (EC 1.3.1.0), encoded by 353496_._3_._peg_._840.
- Malonyl-acyl-carrierprotein- + 12-methyl-tridecanoyl-ACP -> CO2 + ACP + 14-methyl-3-oxo-pentadecanoyl-ACP in the cytosol. 12-methyl-tridecanoyl-ACP:malonyl-[acyl-carrier-protein] C-acyltransferase (decarboxylating) (EC 2.3.1.0), encoded by 353496_._3_._peg_._830 and 353496_._3_._peg_._834.
- Protein serine <-> [Protein]-D-serine in the cytosol. [Protein]-L-serine epimerase (EC 5.1.1.16), encoded by 353496_._3_._peg_._467.
- ADP + ribose-5-phosphate <-> Phosphate + ADPribose in the cytosol. ADP:D-ribose-5-phosphate adenylyltransferase (EC 2.7.7.35), encoded by 353496_._3_._peg_._1739.
- 24 CDPglycerol + Diglucosyl-1,2 diisopentadecanoylglycerol <-> 24 CMP + 24 H+ + Isopentadecanoyllipoteichoic acid (n=24), linked, unsubstituted in the cytosol. isopentadecanoyl-lipoteichoic acid synthesis (n=24), linked, unsubstituted (EC 2.7.8.12), encoded by 353496_._3_._peg_._413.
- 24 UDP-glucose + Isopentadecanoyllipoteichoic acid (n=24), linked, unsubstituted <-> 24 UDP + Isopentadecanoyllipoteichoic acid (n=24), linked, glucose substituted in the cytosol. isopentadecanoyl-lipoteichoic acid synthesis (n=24), linked, glucose substituted (EC 2.4.1.52), encoded by 353496_._3_._peg_._1783 or 353496_._3_._peg_._416.
- 24 ATP + 24 D-Alanine + Isopentadecanoyllipoteichoic acid (n=24), linked, unsubstituted -> 24 PPi + 24 AMP + 48 H+ + Isopentadecanoyllipoteichoic acid (n=24), linked, D-alanine substituted in the cytosol. isopentadecanoyl-lipoteichoic acid synthesis (n=24), unlinked, D-alanine substituted, encoded by 353496_._3_._peg_._1911.
- CMP-N-acetylneuraminate + alpha-N-Acetylneuraminyl-2,3-beta-D-galactosyl-R <-> CMP + H+ + alpha-N-Acetylneuraminyl-2,8-alpha-N-acetylneuraminyl-2,3-beta-D- galactosyl-R in the cytosol. CMP-N-acetylneuraminate:alpha-N-acetylneuraminyl-2,3-beta-D-galactoside alpha-2,8-N-acetylneuraminyltransferase (EC 2.4.99.8), encoded by 353496_._3_._peg_._1334.
- H2O + S-Methyl-3-phospho-1-thio-D-glycerate <-> Phosphate + H+ + S-Methyl-1-thio-D-glycerate in the cytosol. S-Methyl-3-phospho-1-thio-D-glycerate phosphohydrolase (EC 3.1.3.14), encoded by 353496_._3_._peg_._1089.
- 3-Lysolecithin <-> 2-Lysolecithin in the cytosol. Lysolecithin 2,3-acylmutase (EC 5.4.1.1), encoded by 353496_._3_._peg_._601.
- CTP + 1,2-diisopentadecanoyl-sn-glycerol 3-phosphate <-> PPi + H+ + CDP-1,2-diisopentadecanoylglycerol in the cytosol. isopentadecanoyl-phosphatidate cytidylyltransferase (EC 2.7.7.41), encoded by 353496_._3_._peg_._1264.
- NAD + Dihydrolipoamide <-> NADH + H+ + Lipoamide in the cytosol. Dihydrolipoamide:NAD+ oxidoreductase (EC 1.8.1.4), encoded by 353496_._3_._peg_._708.
- H2O + cellobiose 6-phoshate -> D-Glucose + D-glucose-6-phosphate in the cytosol. 6-phospho-beta-D-glucosyl-(1->4)-D-glucose 6-phosphoglucohydrolase (EC 3.2.1.86), encoded by (353496_._3_._peg_._1172 or 353496_._3_._peg_._267) or (353496_._3_._peg_._1172 or 353496_._3_._peg_._267).
- NADH + H+ + 8-methyl-trans-non-2-enoyl-ACP -> NAD + 8-methyl-nonanoyl-ACP in the cytosol. 8-methyl-trans-non-2-enoyl-ACP:NAD+ oxidoreductase (A-specific) (EC 1.3.1.0), encoded by 353496_._3_._peg_._840.
- Malonyl-acyl-carrierprotein- + 8-methyl-nonanoyl-ACP -> CO2 + ACP + 10-methyl-3-oxo-undecanoyl-ACP in the cytosol. 8-methyl-nonanoyl-ACP:malonyl-[acyl-carrier-protein] C-acyltransferase (decarboxylating) (EC 2.3.1.0), encoded by 353496_._3_._peg_._830 and 353496_._3_._peg_._834.
- 24 CDPglycerol + Diglucosyl-1,2 dimyristoylglycerol <-> 24 CMP + 24 H+ + Myristoyllipoteichoic acid (n=24), linked, unsubstituted in the cytosol. myristoyl-lipoteichoic acid synthesis (n=24), linked, unsubstituted (EC 2.7.8.12), encoded by 353496_._3_._peg_._413.
- 24 ATP + 24 D-Alanine + Myristoyllipoteichoic acid (n=24), linked, unsubstituted -> 24 PPi + 24 AMP + 50 H+ + Myristoyllipoteichoic acid (n=24), linked, D-alanine substituted in the cytosol. myristoyl-lipoteichoic acid synthesis (n=24), unlinked, D-alanine substituted, encoded by 353496_._3_._peg_._1911.
- 24 UDP-glucose + Myristoyllipoteichoic acid (n=24), linked, unsubstituted <-> 24 UDP + Myristoyllipoteichoic acid (n=24), linked, glucose substituted in the cytosol. myristoyl-lipoteichoic acid synthesis (n=24), linked, glucose substituted (EC 2.4.1.52), encoded by 353496_._3_._peg_._1783 or 353496_._3_._peg_._416.
- ATP + NH3 + Undecaprenyl-diphospho-N-acetylmuramoyl--N-acetylglucosamine-L-ala-D-glu-meso-2-6-diaminopimeloyl-D-ala-D-ala -> ADP + Phosphate + H+ + Undecaprenyl-diphospho-N-acetylmuramoyl-(N-acetylglucosamine)-L-alanyl-D-glutaminyl-meso-2,6-diaminopimeloyl-D-alanyl-D-alanine in the cytosol. Undecaprenyl-diphospho-N-acetylmuramoyl-(N-acetylglucosamine)- (EC 6.3.1.2), encoded by 353496_._3_._peg_._1381.
- 45 CDPglycerol + N-Acetyl-beta-D-mannosaminyl-1,4-N-acetyl-D- glucosaminyldiphosphoundecaprenol <-> 45 CMP + 45 H+ + Prenol-45n teichoic acid in the cytosol. CDP-glycerol:poly(glycerophosphate) glycerophosphotransferase (EC 2.7.8.12), encoded by 353496_._3_._peg_._413 and 353496_._3_._peg_._413.
- 45 UDP-glucose + Prenol-45n teichoic acid <-> 45 UDP + Prenol-45n teichoic acid-glucose substituted in the cytosol. Poly(glycerol-phosphate) alpha-glucosyltransferase (EC 2.4.1.52), encoded by 353496_._3_._peg_._1783 or 353496_._3_._peg_._416.
- 45 ATP + 45 D-Alanine + Prenol-45n teichoic acid -> 45 PPi + 45 AMP + 90 H+ + Prenol-45n teichoic acid-alanine substituted in the cytosol. D-alanine-poly(phosphoribitol) ligase (EC 6.1.1.13), encoded by 353496_._3_._peg_._1911 and 353496_._3_._peg_._1913 and 353496_._3_._peg_._1914.
- AMP + Triphosphate <-> ADP + PPi in the cytosol. adenylate kinase (Inorganic triphosphate), encoded by 353496_._3_._peg_._378.
- H2O + 5-Hydroxyisourate -> CO2 + H+ + Allantoin in the cytosol. rxn04133, no gene assigned.
- 24 CDPglycerol + Diglucosyl-1,2 dipalmitoylglycerol <-> 24 CMP + 24 H+ + Palmitoyllipoteichoic acid (n=24), linked, unsubstituted in the cytosol. palmitoyl-lipoteichoic acid synthesis (n=24), linked, unsubstituted (EC 2.7.8.12), encoded by 353496_._3_._peg_._413.
- 24 UDP-glucose + Palmitoyllipoteichoic acid (n=24), linked, unsubstituted <-> 24 UDP + Palmitoyllipoteichoic acid (n=24), linked, glucose substituted in the cytosol. palmitoyl-lipoteichoic acid synthesis (n=24), linked, glucose substituted (EC 2.4.1.52), encoded by 353496_._3_._peg_._1783 or 353496_._3_._peg_._416.
- 24 ATP + 24 D-Alanine + Palmitoyllipoteichoic acid (n=24), linked, unsubstituted -> 24 PPi + 24 AMP + 48 H+ + Palmitoyllipoteichoic acid (n=24), linked, D-alanine substituted in the cytosol. palmitoyl-lipoteichoic acid synthesis (n=24), unlinked, D-alanine substituted, encoded by 353496_._3_._peg_._1911.
- H2O2 + trdrd -> 2 H2O + trdox in the cytosol. hydrogen peroxide reductase (thioredoxin) (EC 1.11.1.-), encoded by Thioredoxin.
- NADH + H+ + trans-Octodec-2-enoyl-ACP -> NAD + Octodecanoyl-ACP in the cytosol. trans-Octodec-2-enoyl-ACP:NAD+ oxidoreductase (A-specific) (EC 1.3.1.0), encoded by 353496_._3_._peg_._840.
- CMP-N-acetylneuraminate + GM1 <-> CMP + H+ + GD1b in the cytosol. rxn06759 (EC 2.4.99.8), encoded by 353496_._3_._peg_._1334.
- CTP + 1,2-ditetradecanoyl-sn-glycerol 3-phosphate <-> PPi + H+ + CDP-1,2-ditetradecanoylglycerol in the cytosol. CDP-diacylglycerol synthetase (n-C14:0) (EC 2.7.7.41), encoded by 353496_._3_._peg_._1264.
- 2-Dehydropantoate <-> Formaldehyde + 3-Methyl-2-oxobutanoate in the cytosol. 2-dehydropantoate formaldehyde-lyase (3-methyl-2-oxobutanoate-forming) (EC 2.1.2.11, 4.1.2.12), encoded by 353496_._3_._peg_._1350.
- NAD + Formaldehyde + Mycothiol <-> NADH + H+ + S-Formylmycothiol in the cytosol. formaldehyde:NAD+ oxidoreductase (mycothiol-formylating) (EC 1.2.1.-, 1.2.1.66), encoded by 353496_._3_._peg_._1272.
- Isopentenyldiphosphate + all-trans-Hexaprenyl diphosphate -> PPi + H+ + all-trans-Heptaprenyl diphosphate in the cytosol. trans-hexaprenyltranstransferase (EC 2.5.1.-, 2.5.1.30), no gene assigned.
- Isopentenyldiphosphate + all-trans-Heptaprenyl diphosphate -> PPi + H+ + Farnesylfarnesylgeraniol in the cytosol. rxn12008 (EC 2.5.1.-), no gene assigned.
- O2 + 2-Octaprenyl-6-methoxyphenol -> H2O + 2-Octaprenyl-6-methoxy-1,4-benzoquinone in the cytosol. 2-octaprenyl-6-methoxyphenol hydroxylase, no gene assigned.
- H+ + Glycerophosphoethanolamine + ocdca -> H2O + 2-Acyl-sn-glycero-3-phosphoethanolamine (n-C18:0) in the cytosol. Lysophospholipase L2 (2-acylglycerophosphoethanolamine, n-C18:0) (EC 3.1.1.5), no gene assigned.
- H+ + ocdca + 2-Acyl-sn-glycero-3-phosphoethanolamine (n-C18:0) -> H2O + phosphatidylethanolamine dioctadecanoyl in the cytosol. Phospholipase A1 (phosphatidylethanolamine, n-C18:0) (periplasm) (EC 3.1.1.32), no gene assigned.
- H+ + ocdca + Glycerophosphoglycerol -> H2O + 1-Acyl-sn-glycero-3-phosphoglycerol octadecanoyl in the cytosol. Lysophospholipase L1 (2-acylglycerophosphoglycerol, n-C18:0) (periplasm) (EC 3.1.1.5), no gene assigned.
- H+ + ocdca + 1-Acyl-sn-glycero-3-phosphoglycerol octadecanoyl -> H2O + Phosphatidylglycerol dioctadecanoyl in the cytosol. Phospholipase A2 (phosphatidylglycerol, n-C18:0) (periplasm) (EC 3.1.1.4), no gene assigned.
- 2 Phosphatidylglycerol dioctadecanoyl -> Glycerol + Stearoylcardiolipin (B. subtilis) in the cytosol. stearoyl-cardiolipin synthase, no gene assigned.
- O2 + 2 2-Octaprenylphenol -> 2 2-Octaprenyl-6-hydroxyphenol in the cytosol. 2-octaprenylphenol hydroxylase, no gene assigned.
- H2O + 30 UDP-glucose + 30 UDP-N-acetyl-D-galactosamine -> 30 UDP + 30 H+ + 30 UMP + tcam in the cytosol. TECA4S, no gene assigned.
- S-Adenosyl-L-methionine + Tetrahydropteroyltri-L-glutamate -> S-Adenosyl-homocysteine + H+ + 5-Methyltetrahydropteroyltri-L-glutamate in the cytosol. Methyltransferase (EC 2.1.1.-), encoded by 353496_._3_._peg_._1247.
- S-Adenosyl-L-methionine + [Myelin basic protein]-arginine <-> S-Adenosyl-homocysteine + H+ + [Myelin basic protein]-N(omega)-methylarginine in the cytosol. S-Adenosyl-L-methionine:[myelin-basic-protein]-arginine Nw-methyltransferase (EC 2.1.1.126), encoded by 353496_._3_._peg_._748.
- S-Adenosyl-homocysteine + H+ + Menaquinone 7 -> S-Adenosyl-L-methionine + 2dmmq7 in the cytosol. S-adenosylmethione:2-demthylmenaquinone methyltransferase (menaquinone 7), no gene assigned.
- S-Adenosyl-L-methionine + 2-Demethylmenaquinone 8 -> S-Adenosyl-homocysteine + H+ + Menaquinone 8 in the cytosol. S-adenosylmethione:2-demethylmenaquinone methyltransferase, no gene assigned.
- L-Lactate + Menaquinone 8 -> Pyruvate + Menaquinol 8 in the cytosol. L-Lactate dehydrogenase (menaquinone) (EC 1.1.2.3), encoded by 353496_._3_._peg_._73 or 353496_._3_._peg_._99.
- NADH + CO2 + PPi + H+ + 2dmmq7 -> NAD + 1-4-Dihydroxy-2-naphthoate + all-trans-Heptaprenyl diphosphate in the cytosol. 1,4-dihydroxy-2-naphthoate octaprenyltransferase, no gene assigned.
- ATP + H2CO3 + Holo-[carboxylase] <-> ADP + Phosphate + H+ + Carboxybiotin-carboxyl-carrier protein in the cytosol. biotin-carboxyl-carrier-protein:carbon-dioxide ligase (ADP-forming) (EC 6.3.4.14), encoded by 353496_._3_._peg_._835 and 353496_._3_._peg_._837.
- Acetyl-CoA + Carboxybiotin-carboxyl-carrier protein -> Malonyl-CoA + Holo-[carboxylase] in the cytosol. Acetyl-CoA:carbon-dioxide ligase (ADP-forming) (EC 6.4.1.2), encoded by 353496_._3_._peg_._838 and 353496_._3_._peg_._839.